Alternate Carbon Metabolism in an organism or community that the file does not name
Subsystem of iAalg (maureencarey/paradigm), a genome-scale metabolic model of an organism or community that the file does not name. It holds 14 reactions and 12 genes.
The model file names no subsystems; reactions are grouped by the subsystem or pathway that their identifiers have in BiGG, VMH, KEGG or MetaCyc, so a group may be only a fragment of its pathway.

reaction | equation | compartment | EC | gene rule | PMID
L-fucose isomerase | D Arabinose -> D-Ribulose | cytoplasm | 5.3.1.3 | - | -
Phosphofructokinase | ATP + D-Tagatose 6-phosphate -> ADP + H+ + D-Tagatose 1,6-biphosphate | cytoplasm | 2.7.1.144, 2.7.1.11, 2.7.1.56 | - | -
Propionate kinase | ADP + Propanoyl phosphate -> ATP + Propionate (n-C3:0) | cytoplasm | 2.7.2.15 | - | -
2,5-diketo-D-gluconate reductase | 2,5-diketo-D-gluconate + H+ + NADPH -> 2-Dehydro-L-gulonate + NADP+ | cytoplasm | - | - | -
Alcohol dehydrogenase (glycerol) | D-Glyceraldehyde + H+ + NADH -> Glycerol + NAD+ | cytoplasm | 1.1.1.21, 1.1.1.72 | - | -
Glycerol kinase | ATP + Glycerol -> ADP + Glycerol 3-phosphate + H+ | cytoplasm | 2.7.1.30 | H311_03360 or H311_03367 or H311_03982 | -
Glycerol-3-phosphate dehydrogenase (NADP) | Glycerol 3-phosphate + NADP+ -> Dihydroxyacetone phosphate + H+ + NADPH | cytoplasm | 1.1.1.94 | - | -
Phosphoglucomutase | D-Glucose 1-phosphate -> D-Glucose 6-phosphate | cytoplasm | 5.4.2.5, 5.4.2.8, 5.4.2.2 | - | -
Alpha,alpha-trehalose-phosphate synthase (UDP-forming) | D-Glucose 6-phosphate + UDPglucose -> H+ + Alpha,alpha'-Trehalose 6-phosphate + UDP | cytoplasm | 2.4.1.15 | - | -
Trehalose-phosphatase | H2O + Alpha,alpha'-Trehalose 6-phosphate -> Phosphate + Trehalose | cytoplasm | 3.1.3.12 | - | -
Alpha,alpha-trehalase | H2O + Trehalose -> 2 D-Glucose | cytoplasm | 3.2.1.28 | H311_02346 or H311_03498 or H311_03606 or H311_03621 or H311_03622 or H311_05088 | -
Phosphomannomutase | D-Mannose 1-phosphate -> D-Mannose 6-phosphate | cytoplasm | 5.4.2.8 | - | -
Mannose-6-phosphate isomerase | D-Mannose 6-phosphate -> D-Fructose 6-phosphate | cytoplasm | 5.3.1.8 | - | -
Galactokinase | ATP + D-Galactose -> ADP + Alpha-D-Galactose 1-phosphate + H+ | cytoplasm | 2.7.1.6 | H311_02751 or H311_03694 or H311_04846 | -

Genes: H311_02346, H311_03498, H311_03606, H311_03621, H311_03622, H311_05088, H311_02751, H311_03694, H311_04846, H311_03360, H311_03367, H311_03982